One subsystem of core_model_RS (Subasree514/Flux_Simulations), a genome-scale metabolic model of an organism or community that the file does not name: 4 reactions.

- Formate + NAD → CARBON-DIOXIDE + NADH in the mitochondrion. 1.2.1.2-RXN:NIL, no gene assigned.
- Formate + NAD → CARBON-DIOXIDE + NADH in the plastid. 1.2.1.2-RXN:NIL, no gene assigned.
- ATP [plastid] + Formate [plastid] + Tetrahydrofolate [plastid] → 10-FORMYL-THF [plastid] + ADP [plastid] + Pi [cytoplasm]. FORMATETHFLIG-RXN:Formate--tetrahydrofolate ligase (EC 6.3.4.3), no gene assigned.
- METHYLENE-THF + NADP → 5-10-METHENYL-THF + NADPH in the cytoplasm. METHYLENETHFDEHYDROG-NADP-RXN:Methylenetetrahydrofolate dehydrogenase (NADP+) (EC 1.5.1.5), no gene assigned.

Subsystem: purine nucleobases degradation II (anaerobic)